AGORA2 Bacillus halodurans C 125: Exchange/demand reaction
Organism: Bacillus halodurans C 125
161 reactions and 114 genes.

1. Demand for ATP, Cytosolic
   ATP + H2O -> ADP + H+ + phosphate  (cytosol)

2. DNA replication
   -> DNA replication  (cytosol)
   Genes: g.598.peg.1904 and (g.598.peg.2404 or g.598.peg.3287) and g.598.peg.2076 and (g.598.peg.57 or g.598.peg.2555) and g.598.peg.3947 and g.598.peg.3562 and g.598.peg.1301 and g.598.peg.1024 and g.598.peg.428 and unknown gene and g.598.peg.33 and unknown gene and g.598.peg.61 and g.598.peg.2146 and unknown gene and g.598.peg.2864 and g.598.peg.3505 and g.598.peg.1679 and g.598.peg.1632 and g.598.peg.724 and g.598.peg.4224 and g.598.peg.2256 and g.598.peg.1744

3. Protein biosynthesis
   -> Protein biosynthesis  (cytosol)
   Genes: g.598.peg.3648 and g.598.peg.765 and g.598.peg.745 and g.598.peg.2968 and g.598.peg.403 and g.598.peg.2833 and g.598.peg.232 and g.598.peg.662 and g.598.peg.2715 and g.598.peg.930 and g.598.peg.2713 and unknown gene and g.598.peg.442 and g.598.peg.19 and g.598.peg.678 and g.598.peg.456 and g.598.peg.296 and g.598.peg.718 and g.598.peg.291 and g.598.peg.958 and g.598.peg.305 and g.598.peg.2453 and g.598.peg.696 and g.598.peg.1645 and g.598.peg.1999 and g.598.peg.897 and g.598.peg.3531 and g.598.peg.962 and g.598.peg.3738 and g.598.peg.329 and g.598.peg.499 and g.598.peg.793 and g.598.peg.177 and g.598.peg.1524 and g.598.peg.2511 and g.598.peg.3760 and g.598.peg.383 and g.598.peg.914 and g.598.peg.3166 and g.598.peg.106 and g.598.peg.3937 and g.598.peg.1974 and g.598.peg.520 and g.598.peg.856 and g.598.peg.2323 and g.598.peg.917 and g.598.peg.3038 and g.598.peg.617 and g.598.peg.2569 and g.598.peg.39 and g.598.peg.4173 and (g.598.peg.1190 or g.598.peg.2207) and g.598.peg.714 and g.598.peg.183 and g.598.peg.817 and g.598.peg.381 and g.598.peg.2574 and (g.598.peg.803 or g.598.peg.481) and g.598.peg.679 and g.598.peg.866 and g.598.peg.660 and g.598.peg.3362 and g.598.peg.127 and g.598.peg.1872 and g.598.peg.1617 and g.598.peg.741 and g.598.peg.1372 and g.598.peg.2454 and g.598.peg.1176 and g.598.peg.995 and g.598.peg.1312 and g.598.peg.2408 and g.598.peg.552 and (g.598.peg.3600 or g.598.peg.4138) and g.598.peg.3022 and g.598.peg.816 and g.598.peg.104

4. RNA transcription
   -> RNA transcription  (cytosol)
   Genes: g.598.peg.3217 and g.598.peg.1774 and g.598.peg.1755 and g.598.peg.3135 and g.598.peg.378 and g.598.peg.1361 and (g.598.peg.1800 or g.598.peg.3874) and g.598.peg.834 and g.598.peg.758 and unknown gene and g.598.peg.145 and g.598.peg.715 and g.598.peg.343

Boundary reactions, cytosol, leaves the system: 2-(Hydroxymethyl)phenol; 4-Hydroxy-benzyl alcohol; 5-Methylthio-D-ribose; S-Adenosyl-4-methylthio-2-oxobutanoate; Hydroquinone; Sodium; Biotin; 5-Deoxyadenosine; L-homocysteine; teichuronic acid (GlcA + GalNac, 45 repeating unit); [ThiS protein].

Boundary reactions, cytosol, both ways: 4,5-dihydroxy-2,3-pentanedione; Produced biomass; Peptidoglycan polymer (n-1 subunits); Sulfur; Thiocarboxy-[ThiS protein].

Boundary reactions, extracellular space, both ways: (S)-propane-1,2-diol; meso-2,6-Diaminoheptanedioate; (3,4-dihydroxyphenyl)acetate; 3-Hydroxyphenylacetate; 3-methyl-2-oxopentanoate; 4-Aminobenzoate; L-kynurenine; Tyr-194 of apo-glycogenin protein (primer for glycogen synthesis); Acetate; Acetoacetate; N-acetyl-D-glucosamine; Adenosylcobalamin; 2-Oxoglutarate; L-alanine; L-alanyl-L-aspartate; L-alanyl-L-glutamine; L-alanyl-L-glutamate; L-alanylglycine; L-alanyl-L-histidine; L-alanyl-L-leucine; L-alanyl-L-threonine; Allantoin; L-arabinose; Arabinotriose; Arbutin; L-arginine; Arsenobetaine; arsenite; arsenate; (R)-3-hydroxybutyrate; Biotin; Butyrate; calcium(2+); Cob(I)alamin; Cob(II)alamin; Cadmium; cellobiose; L-cysteinylglycine; Chloride; Carbon dioxide; Co2+; cytosine; Cu2+; Dextrin; Gemcitabine; 2,2-Difluorodeoxyuridine; 2-deoxy-D-ribose; Fe3+; Ferrichrome; Folate; D-Fructose; Fumarate; D-Galactose; galactitol; D-Glucosamine; glycolaldehyde; D-glucose; D-gluconate; L-glutamine; L-glutamate; Glycyl-L-asparagine; Glycyl-L-aspartate; glycine betaine; Glycerol; Glycerol 3-phosphate; Gly-Cys; Glycyl-L-glutamine; Glycyl-L-glutamate; glycogen, structure 2 (glycogenin-1,6-{7[1,4-Glc], 4[1,4-Glc]}); glycogen, structure 4 (glycogenin-1,6-{2[1,4-Glc], [1,4-Glc]}); glycogen, structure 5 (glycogenin-2[1,4-Glc]); Glycylleucine; Glycyl-L-methionine; Glycylphenylalanine; Glycylproline; Glycyl-L-tyrosine; Guanine; proton; Water; Hg2+; potassium; L-lactate; Lactulose; Lactose; L-lysine; L-malate; Maltose; Maltohexaose; maltotriose; D-Mannose; mannotriose (beta-1,4); Melibiose; methanol; D-Methionine; L-methionine; L-methionyl-L-alanine; L-Methionine Sulfoxide; magnesium; Mn2+; D-Mannitol; Menaquinone 8; Sodium; Nicotinate; Ammonium; Nitrite; Nitrate; O2; octadecanoate (n-C18:0); Ornithine; oxalate(2-); Lead; L-phenylalanine; Protoheme; hydrogenphosphate; Pimelate; (R)-Pantothenate; Propionate; L-proline; pullulan (n=1200 repeat units, alpha-1,4 and alph-1,6 bounds); Pyridoxamine; Pyridoxal; Pyridoxine; R406; R788 (Fostamatinib); D-ribose; L-Rhamnose; Salicin; D-glucitol; sulfate; starch, structure 1 (1,6-{7[1,4-Glc], 4[1,4-Glc]}); starch, structure 2 (1,6-{2[1,4-Glc], [1,4-Glc]}); Stachyose; Succinate; Sucrose; Thiamin; Trehalose; thiosulfate(2-); D-Turanose; uracil; aldehydo-D-xylose; Zinc.